Exchange/demand reaction in an organism or community that the file does not name
Subsystem of E. coli iJR904 (bioasp/meneco-pp), a genome-scale metabolic model of an organism or community that the file does not name. It holds 93 reactions.
The model file names no subsystems; reactions are grouped by the subsystem or pathway that their identifiers have in BiGG, VMH, KEGG or MetaCyc, so a group may be only a fragment of its pathway.

Boundary reactions, extraorganism, both ways: (S)-Propane-1,2-diol; 4-Aminobutanoate; Acetoacetate; Acetaldehyde; N-Acetyl-D-glucosamine; N-Acetyl-D-mannosamine; N-Acetylneuraminate; Adenine; Adenosine; ala-D; ala-L; Allantoin; AMP C10H12N5O7P; arab-L; arg-L; asn-L; Cob(I)alamin; Choline C5H14NO; CO2; Cytosine; Cyanate; Cytidine; Deoxyguanosine; Deoxyinosine; Dimethyl sulfide; Dimethyl sulfoxide; Deoxyuridine; Ethanol; Fe2+; fuc1p-L; fuc-L; galct-D; galctn-D; Gamma-butyrobetaine; D-Gluconate; D-Glucarate; D-Glucuronate; gln-L; glu-L; Glycine; Glycine betaine; Glycolate C2H3O3; Guanosine; Guanine; H2O; H+; Hypoxanthine; idon-L; Indole; Inosine; Potassium; Lactose C12H22O11; leu-L; lys-L; mal-L; Maltose C12H22O11; Maltotriose C18H32O16; D-Mannose 6-phosphate; D-Mannose; Melibiose C12H22O11; met-D; met-L; Sodium; Ammonium; Octadecanoate (n-C18:0); Ornithine; phe-L; Phosphate; (R)-Pantothenate; pro-L; Putrescine; Pyruvate; rib-D; sbt-D; ser-D; Sulfate; Spermidine; Succinate; Sucrose C12H22O11; Taurine C2H7NO3S; Thiamin; thr-L; Thymidine C10H14N2O5; Trimethylamine N-oxide; trp-L; Tetradecanoate (n-C14:0); tyr-L; Uracil; Urea CH4N2O; Uridine; val-L; Xanthosine; xyl-D.